. (ModelSEED/MicrobiomeNotebooks): Fatty acid biosynthesis
Organism: Bacteroides stercoris ATCC 43183
38 reactions and 14 genes.
The model file names no subsystems; reactions are grouped by the subsystem or pathway that their identifiers have in BiGG, VMH, KEGG or MetaCyc, so a group may be only a fragment of its pathway.

reaction | equation | compartment | EC | gene rule | PMID
rxn05334_c0: (3R)-3-Hydroxybutanoyl-[acyl-carrier-protein] hydro-lyase | (R)-3-Hydroxyoctanoyl-[acyl-carrier protein] <=> H2O + (2E)-Octenoyl-[acp] | cytosol | 2.3.1.85, 2.3.1.86, 4.2.1.58 | PGJOII_06710 | -
rxn05325_c0: Octanoyl-[acyl-carrier protein]:malonyl-CoA C-acyltransferase(decarboxylating, oxoacyl- and enoyl-reducing) | NADH + H+ + (2E)-Octenoyl-[acp] => NAD + Octanoyl-ACP | cytosol | 1.3.1.9, 2.3.1.86 | PGJOII_00170 | -
rxn08438_c0: fatty-acyl-ACP hydrolase | H2O + Octanoyl-ACP => H+ + octanoate + ACP | cytosol | 3.1.2.-, 3.1.2.14 | PGJOII_17125 | -
rxn05458_c0: [Acyl-carrier-protein] acetyltransferase | CoA + H+ + hexadecanoyl-acp <=> Palmitoyl-CoA + ACP | cytosol | - | PGJOII_12050 | -
rxn05465_c0: Malonyl-CoA:[acyl-carrier-protein] S-malonyltransferase | H+ + Malonyl-CoA + ACP <=> CoA + Malonyl-acyl-carrierprotein- | cytosol | 2.3.1.39, 2.3.1.85, 2.3.1.86 | PGJOII_12050 and PGJOII_03995 | -
rxn05346_c0: butyryl-[acyl-carrier protein]:malonyl-[acyl-carrier-protein] C-acyltransferase (decarboxylating) | Butyryl-ACP + Malonyl-acyl-carrierprotein- => CO2 + 3-Oxohexanoyl-[acp] + ACP | cytosol | 2.3.1.179, 2.3.1.180, 2.3.1.41 | PGJOII_05680 or PGJOII_03990 | -
rxn05337_c0: (3R)-3-Hydroxyhexanoyl-[acyl-carrier-protein]:NADP+ oxidoreductase | NADP + D-3-Hydroxyhexanoyl-[acp] <=> NADPH + 3-Oxohexanoyl-[acp] | cytosol | 1.1.1.100, 2.3.1.85, 2.3.1.86 | PGJOII_01485 or PGJOII_01485 | -
rxn05349_c0: acetyl-CoA:[acyl-carrier-protein] S-acetyltransferase | Acetyl-CoA + ACP <=> CoA + Acetyl-ACP | cytosol | 2.3.1.179, 2.3.1.180, 2.3.1.38 | PGJOII_03995 | -
rxn05347_c0: Acyl-[acyl-carrier-protein]:malonyl-[acyl-carrier-protein] C-acyltransferase (decarboxylating) | Malonyl-acyl-carrierprotein- + Acetyl-ACP => CO2 + Acetoacetyl-ACP + ACP | cytosol | 2.3.1.179, 2.3.1.180, 2.3.1.41 | PGJOII_05680 or PGJOII_03990 | -
rxn05339_c0: (3R)-3-Hydroxybutanoyl-[acyl-carrier protein]:NADP+ oxidoreductase | NADP + (R)-3-Hydroxybutanoyl-[acyl-carrier protein] <=> NADPH + Acetoacetyl-ACP | cytosol | 1.1.1.100, 2.3.1.85, 2.3.1.86 | PGJOII_01485 or PGJOII_01485 | -
rxn05350_c0: hexanoyl-[acyl-carrier protein]:malonyl-[acyl-carrier-protein] C-acyltransferase (decarboxylating) | H+ + Hexanoyl-ACP + Malonyl-acyl-carrierprotein- => CO2 + 3-oxooctanoyl-acp + ACP | cytosol | 2.3.1.179, 2.3.1.180, 2.3.1.41 | PGJOII_05680 or PGJOII_03990 | -
rxn05341_c0: (3R)-3-Hydroxyoctanoyl-[acyl-carrier-protein]:NADP+ oxidoreductase | NADP + (R)-3-Hydroxyoctanoyl-[acyl-carrier protein] <=> NADPH + H+ + 3-oxooctanoyl-acp | cytosol | 1.1.1.100, 2.3.1.85, 2.3.1.86 | PGJOII_01485 or PGJOII_01485 | -
rxn08766_c0: FabH | Acetyl-CoA + Malonyl-acyl-carrierprotein- => CoA + CO2 + Acetoacetyl-ACP | cytosol | 2.3.1.180 | PGJOII_05680 | -
rxn05348_c0: Decanoyl-[acyl-carrier protein]:malonyl-[acyl-carrier-protein] C-acyltransferase (decarboxylating) | Decanoyl-ACP + Malonyl-acyl-carrierprotein- => CO2 + 3-oxododecanoyl-acp + ACP | cytosol | 2.3.1.179, 2.3.1.180, 2.3.1.41 | PGJOII_05680 or PGJOII_03990 | -
rxn05340_c0: (3R)-3-Hydroxydodecanoyl-[acyl-carrier-protein]:NADP+ oxidoreductase | NADP + D-3-Hydroxydodecanoyl-[acp] <=> NADPH + 3-oxododecanoyl-acp | cytosol | 1.1.1.100, 2.3.1.85, 2.3.1.86 | PGJOII_01485 or PGJOII_01485 | -
rxn05345_c0: dodecanoyl-[acyl-carrier-protein]:malonyl-[acyl-carrier-protein] C-acyltransferase (decarboxylating) | Dodecanoyl-ACP + Malonyl-acyl-carrierprotein- => CO2 + 3-oxotetradecanoyl-acp + ACP | cytosol | 2.3.1.179, 2.3.1.180, 2.3.1.41 | PGJOII_05680 or PGJOII_03990 | -
rxn05342_c0: (3R)-3-Hydroxytetradecanoyl-[acyl-carrier-protein]:NADP+ oxidoreductase | NADP + HMA <=> NADPH + 3-oxotetradecanoyl-acp | cytosol | 1.1.1.100, 2.3.1.85, 2.3.1.86 | PGJOII_01485 or PGJOII_01485 | -
rxn05344_c0: Tetradecanoyl-[acyl-carrier protein]:malonyl-[acyl-carrier-protein] C-acyltransferase (decarboxylating) | Myristoyl-ACP + Malonyl-acyl-carrierprotein- => CO2 + 3-oxohexadecanoyl-acp + ACP | cytosol | 2.3.1.179, 2.3.1.180, 2.3.1.41 | PGJOII_05680 or PGJOII_03990 | -
rxn05336_c0: (3R)-3-Hydroxypalmitoyl-[acyl-carrier-protein]:NADP+ oxidoreductase | NADP + R-3-hydroxypalmitoyl-acyl-carrierprotein- <=> NADPH + 3-oxohexadecanoyl-acp | cytosol | 1.1.1.100, 2.3.1.85, 2.3.1.86 | PGJOII_01485 or PGJOII_01485 | -
rxn05343_c0: Octanoyl-[acyl-carrier protein]:malonyl-[acyl-carrier-protein] C-acyltransferase (decarboxylating) | Octanoyl-ACP + Malonyl-acyl-carrierprotein- => CO2 + 3-oxodecanoyl-acp + ACP | cytosol | 2.3.1.179, 2.3.1.180, 2.3.1.41 | PGJOII_05680 or PGJOII_03990 | -
rxn05338_c0: (3R)-3-Hydroxydecanoyl-[acyl-carrier-protein]:NADP+ oxidoreductase | NADP + (R)-3-Hydroxydecanoyl-[acyl-carrier protein] <=> NADPH + H+ + 3-oxodecanoyl-acp | cytosol | 1.1.1.100, 2.3.1.85, 2.3.1.86 | PGJOII_01485 or PGJOII_01485 | -
rxn05329_c0: (3R)-3-Hydroxybutanoyl-[acyl-carrier-protein] hydro-lyase | (R)-3-Hydroxybutanoyl-[acyl-carrier protein] <=> H2O + But-2-enoyl-[acyl-carrier protein] | cytosol | 4.2.1.58 | PGJOII_06710 | -
rxn05322_c0: Butyryl-[acyl-carrier protein]:malonyl-CoA C-acyltransferase(decarboxylating, oxoacyl- and enoyl-reducing) | NADH + 2 H+ + But-2-enoyl-[acyl-carrier protein] => NAD + Butyryl-ACP | cytosol | 1.3.1.9, 2.3.1.86 | PGJOII_00170 | -
rxn05335_c0: (3R)-3-Hydroxypalmitoyl-[acyl-carrier-protein] hydro-lyase | HMA <=> H2O + (2E)-Tetradecenoyl-[acp] | cytosol | 2.3.1.85, 2.3.1.86, 4.2.1.59 | PGJOII_06710 | -
rxn05323_c0: Tetradecanoyl-[acyl-carrier protein]:malonyl-CoA C-acyltransferase(decarboxylating, oxoacyl- and enoyl-reducing) | NADH + 2 H+ + (2E)-Tetradecenoyl-[acp] => NAD + Myristoyl-ACP | cytosol | 1.3.1.9, 2.3.1.86 | PGJOII_00170 | -
rxn05330_c0: (3R)-3-Hydroxybutanoyl-[acyl-carrier-protein] hydro-lyase | D-3-Hydroxyhexanoyl-[acp] <=> H2O + (2E)-Hexenoyl-[acp] | cytosol | 2.3.1.85, 2.3.1.86, 4.2.1.58 | PGJOII_06710 | -
rxn05326_c0: Hexanoyl-[acyl-carrier protein]:malonyl-CoA C-acyltransferase(decarboxylating, oxoacyl- and enoyl-reducing) | NADH + H+ + (2E)-Hexenoyl-[acp] => NAD + Hexanoyl-ACP | cytosol | 1.3.1.9, 2.3.1.86 | PGJOII_00170 | -
rxn05331_c0: (3R)-3-Hydroxybutanoyl-[acyl-carrier-protein] hydro-lyase | D-3-Hydroxydodecanoyl-[acp] <=> H2O + (2E)-Dodecenoyl-[acp] | cytosol | 2.3.1.85, 2.3.1.86, 4.2.1.58 | PGJOII_06710 | -
rxn05324_c0: Dodecanoyl-[acyl-carrier protein]:malonyl-CoA C-acyltransferase(decarboxylating, oxoacyl- and enoyl-reducing) | NADH + 2 H+ + (2E)-Dodecenoyl-[acp] => NAD + Dodecanoyl-ACP | cytosol | 1.3.1.9, 2.3.1.86 | PGJOII_00170 | -
rxn06556_c0: Dodecanoyl-[acyl-carrier-protein] hydrolase | H2O + Dodecanoyl-ACP => H+ + ddca + ACP | cytosol | 3.1.2.14, 3.1.2.21 | PGJOII_17125 | -
rxn00533_c0: Acetyl-CoA:carbon-dioxide ligase (ADP-forming) | ATP + Acetyl-CoA + H2CO3 => ADP + Phosphate + H+ + Malonyl-CoA | cytosol | 6.4.1.2 | PGJOII_13535 | -
rxn05332_c0: (3R)-3-Hydroxypalmitoyl-[acyl-carrier-protein] hydro-lyase | R-3-hydroxypalmitoyl-acyl-carrierprotein- <=> H2O + (2E)-Hexadecenoyl-[acp] | cytosol | 2.3.1.85, 2.3.1.86, 4.2.1.61 | PGJOII_06710 | -
rxn05328_c0: Hexadecanoyl-[acyl-carrier protein]:malonyl-CoA C-acyltransferase(decarboxylating, oxoacyl- and enoyl-reducing) | NADH + H+ + (2E)-Hexadecenoyl-[acp] => NAD + hexadecanoyl-acp | cytosol | 1.3.1.9, 2.3.1.86 | PGJOII_00170 | -
rxn06033_c0: Oleoyl-[acyl-carrier-protein] hydrolase | H2O + hexadecanoyl-acp => Palmitate + ACP | cytosol | 2.3.1.85, 3.1.2.14 | PGJOII_17125 | -
rxn00947_c0: Palmitate:CoA ligase (AMP-forming) | ATP + CoA + Palmitate => PPi + AMP + H+ + Palmitoyl-CoA | cytosol | 6.2.1.3 | PGJOII_00065 or PGJOII_02900 or PGJOII_04445 or PGJOII_09355 or PGJOII_11335 | -
rxn05333_c0: (3R)-3-Hydroxybutanoyl-[acyl-carrier-protein] hydro-lyase | (R)-3-Hydroxydecanoyl-[acyl-carrier protein] <=> H2O + H+ + (2E)-Decenoyl-[acp] | cytosol | 2.3.1.85, 2.3.1.86, 4.2.1.58 | PGJOII_06710 | -
rxn05327_c0: Decanoyl-[acyl-carrier protein]:malonyl-CoA C-acyltransferase(decarboxylating, oxoacyl- and enoyl-reducing) | NADH + 2 H+ + (2E)-Decenoyl-[acp] => NAD + Decanoyl-ACP | cytosol | 1.3.1.9, 2.3.1.86 | PGJOII_00170 | -
rxn08433_c0: fatty-acyl-ACP hydrolase | H2O + Decanoyl-ACP => H+ + Decanoate + ACP | cytosol | 3.1.2.-, 3.1.2.14 | PGJOII_17125 | -

Genes: PGJOII_06710, PGJOII_05680, PGJOII_03990, PGJOII_00170, PGJOII_12050, PGJOII_01485, PGJOII_17125, PGJOII_03995, PGJOII_00065, PGJOII_02900, PGJOII_04445, PGJOII_09355, PGJOII_11335, PGJOII_13535